Tyrosine metabolism in Ramlibacter tataouinensis TTB310
Subsystem of KBase model GCF_000215705.1, a genome-scale metabolic model of Ramlibacter tataouinensis TTB310. It holds 8 reactions and 9 genes.
The model file names no subsystems; reactions are grouped by the subsystem or pathway that their identifiers have in BiGG, VMH, KEGG or MetaCyc, so a group may be only a fragment of its pathway.

- NADH + O2 + H+ + 3-Hydroxyphenylacetate -> H2O + NAD + Homoprotocatechuate in the cytosol. 3-Hydroxyphenylacetate,NADH:oxygen oxidoreductase (3-hydroxylating) (EC 1.14.13.3, 1.14.14.9), encoded by RTA_RS09620.
- O2 + Homoprotocatechuate -> H+ + 5-Carboxymethyl-2-hydroxymuconic semialdehyde in the cytosol. 3,4-Dihydroxyphenylacetate:oxygen 2,3-oxidoreductase (decyclizing) (EC 1.13.11.15), encoded by RTA_RS00875.
- H2O + NAD + 5-Carboxymethyl-2-hydroxymuconic semialdehyde -> NADH + 2 H+ + 5-Carboxymethyl-2-hydroxymuconate in the cytosol. 5-carboxymethyl-2-hydroxymuconic-semialdehyde:NAD+ oxidoreductase (EC 1.1.1.312, 1.2.1.45, 1.2.1.60), encoded by RTA_RS00880.
- 5-Carboxymethyl-2-hydroxymuconate <-> 5-Carboxy-2-oxohept-3-enedioate in the cytosol. 5-Carboxymethyl-2-hydroxymuconate delta2,delta4-2-oxo,delta3-isomerase (EC 5.3.3.10), encoded by RTA_RS00870.
- H+ + 5-Carboxy-2-oxohept-3-enedioate -> CO2 + 2-Hydroxyhepta-2,4-dienedioate in the cytosol. 5-Oxopent-3-ene-1,2,5-tricarboxylate carboxy-lyase (EC 4.1.1.68), encoded by RTA_RS00890 and RTA_RS00885 and RTA_RS04635.
- 2-Hydroxyhepta-2,4-dienedioate -> 2-Oxohept-3-enedioate in the cytosol. rxn02885 (EC 5.3.2.M1, 5.3.3.-), encoded by RTA_RS00890 and RTA_RS00885 and RTA_RS04635.
- 2,4-Dihydroxyhept-2-enedioate -> H2O + 2-Oxohept-3-enedioate in the cytosol. rxn02883 (EC 4.2.1.-), encoded by RTA_RS00865 and RTA_RS08780.
- NADH + O2 + H+ + 4-Hydroxyphenylacetate -> H2O + NAD + Homoprotocatechuate in the cytosol. 4-hydroxyphenylacetate,NADH:oxygen oxidoreductase (3-hydroxylating) (EC 1.14.13.3, 1.14.14.9), encoded by RTA_RS09620.

Genes: RTA_RS00890, RTA_RS00885, RTA_RS04635, RTA_RS00870, RTA_RS00875, RTA_RS00880, RTA_RS09620, RTA_RS00865, RTA_RS08780